Vitamin B6 metabolism in Staphylococcus epidermidis RP62A
Subsystem of 176279.9 (emmamglass/PATHGENN), a genome-scale metabolic model of Staphylococcus epidermidis RP62A. It holds 7 reactions and 6 genes.
The model file names no subsystems; reactions are grouped by the subsystem or pathway that their identifiers have in BiGG, VMH, KEGG or MetaCyc, so a group may be only a fragment of its pathway.
Gene identifiers with a prefix, such as eda:GWR55_17120, appear to be sequence matches in KEGG and can belong to other species.

- Pyridoxol + NADP <=> Pyridoxal + NADPH + H+ in the cytosol. PYRIDOXINE-4-DEHYDROGENASE-RXN (EC 1.1.1.65), encoded by eda:GWR55_17120 or hbo:Hbor_37080.
- ATP + Pyridoxal <=> Pyridoxal phosphate + ADP + H+ in the cytosol. Rxnbwi-11.D (EC 2.7.1.35), encoded by rsk:RSKD131_0231 or ser:SERP0226.
- 4-(Phosphonooxy)-threonine + NAD <=> 2-Amino-3-oxo-4-phosphonooxybutyrate + NADH + H+ in the cytosol. NAD-dependent threonine 4-phosphate dehydrogenase (EC 1.1.1.262), encoded by rhj:HZY79_12550.
- H+ + 2-Amino-3-oxo-4-phosphonooxybutyrate => 3-Amino-2-oxopropyl phosphate + CO2 in the cytosol. rxn05116, encoded by rhj:HZY79_12550.
- ATP + Pyridoxol <=> Pyridoxine phosphate + ADP + H+ in the cytosol. 2.7.1.35 (Plastidal) (EC 2.7.1.-), encoded by rsk:RSKD131_0231 or ser:SERP0226.
- PM + ATP <=> Pyridoxamine phosphate + ADP + H+ in the cytosol. 2.7.1.35 (Plastidal), encoded by rsk:RSKD131_0231 or ser:SERP0226.
- H2O + 4-(Phosphonooxy)-threonine => 4-Hydroxy-L-threonine + Phosphate in the cytosol. O-Phospho-4-hydroxy-L-threonine phospho-lyase (adding water) (EC 4.2.3.1), encoded by ser:SERP0898.